Pathway: Metabolic pathways - Pseudomonas fortuita (part 1 of 10)
KEGG pathway pfou01100
Organism: Pseudomonas fortuita (Prokaryotes > Bacteria > other Gammaproteobacteria > Pseudomonas)
Derived from the reference map by orthology, which does not show that the pathway is active here.
Class: Pathway map

Fatty acid biosynthesis, elongation (module M00083, complete in this genome)
Step 1: Acetyl-[acyl-carrier protein] + Malonyl-[acyl-carrier protein] <=> Acetoacetyl-[acp]. Acetyl-[acyl-carrier protein] + Malonyl-[acyl-carrier protein] <=> Acetoacetyl-[acp] + CO2 + Acyl-carrier protein (R04355, EC 2.3.1.179, 2.3.1.41). Catalysed by 3-oxoacyl-[acyl-carrier-protein] synthase I: fabB (OZ911_19910); 3-oxoacyl-[acyl-carrier-protein] synthase II: fabF (OZ911_07265).
Step 2: Acetoacetyl-[acp] <=> (3R)-3-Hydroxybutanoyl-[acyl-carrier protein]. (3R)-3-Hydroxybutanoyl-[acyl-carrier protein] + NADP+ <=> Acetoacetyl-[acp] + NADPH + H+ (R04533, EC 1.1.1.100). Catalysed by 3-oxoacyl-[acyl-carrier protein] reductase: OZ911_03130, OZ911_06845, fabG (OZ911_07255), OZ911_14200, OZ911_17640.
Step 3: (3R)-3-Hydroxybutanoyl-[acyl-carrier protein] <=> But-2-enoyl-[acyl-carrier protein]. (3R)-3-Hydroxybutanoyl-[acyl-carrier protein] <=> But-2-enoyl-[acyl-carrier protein] + H2O (R04428, EC 4.2.1.59). Catalysed by 3-hydroxyacyl-[acyl-carrier protein] dehydratase / trans-2-decenoyl-[acyl-carrier protein] isomerase: fabA (OZ911_19905); 3-hydroxyacyl-[acyl-carrier-protein] dehydratase: fabZ (OZ911_05645).
Step 4: But-2-enoyl-[acyl-carrier protein] <=> Butyryl-[acp]. Butyryl-[acp] + NAD+ <=> But-2-enoyl-[acyl-carrier protein] + NADH + H+ (R04429, EC 1.3.1.9). Catalysed by enoyl-[acyl-carrier protein] reductase / trans-2-enoyl-CoA reductase (NAD+): OZ911_24300.
Step 5: Butyryl-[acp] + Malonyl-[acyl-carrier protein] <=> 3-Oxohexanoyl-[acp]. Butyryl-[acp] + Malonyl-[acyl-carrier protein] <=> 3-Oxohexanoyl-[acp] + CO2 + Acyl-carrier protein (R04952, EC 2.3.1.179, 2.3.1.41). Catalysed by 3-oxoacyl-[acyl-carrier-protein] synthase I: fabB; 3-oxoacyl-[acyl-carrier-protein] synthase II: fabF.
Step 6: 3-Oxohexanoyl-[acp] <=> (3R)-3-Hydroxyhexanoyl-[acyl-carrier protein]. (3R)-3-Hydroxyhexanoyl-[acyl-carrier protein] + NADP+ <=> 3-Oxohexanoyl-[acp] + NADPH + H+ (R04953, EC 1.1.1.100). Catalysed by 3-oxoacyl-[acyl-carrier protein] reductase: OZ911_03130, OZ911_06845, fabG, OZ911_14200, OZ911_17640.
Step 7: (3R)-3-Hydroxyhexanoyl-[acyl-carrier protein] <=> trans-Hex-2-enoyl-[acp]. (3R)-3-Hydroxyhexanoyl-[acyl-carrier protein] <=> trans-Hex-2-enoyl-[acp] + H2O (R04954, EC 4.2.1.59). Catalysed by 3-hydroxyacyl-[acyl-carrier protein] dehydratase / trans-2-decenoyl-[acyl-carrier protein] isomerase: fabA; 3-hydroxyacyl-[acyl-carrier-protein] dehydratase: fabZ.
Step 8: trans-Hex-2-enoyl-[acp] <=> Hexanoyl-[acp]. Hexanoyl-[acp] + NAD+ <=> trans-Hex-2-enoyl-[acp] + NADH + H+ (R04955, EC 1.3.1.9). Catalysed by enoyl-[acyl-carrier protein] reductase / trans-2-enoyl-CoA reductase (NAD+): OZ911_24300.
Step 9: Hexanoyl-[acp] + Malonyl-[acyl-carrier protein] <=> 3-Oxooctanoyl-[acp]. Hexanoyl-[acp] + Malonyl-[acyl-carrier protein] <=> 3-Oxooctanoyl-[acp] + CO2 + Acyl-carrier protein (R04957, EC 2.3.1.179, 2.3.1.41). Catalysed by 3-oxoacyl-[acyl-carrier-protein] synthase I: fabB; 3-oxoacyl-[acyl-carrier-protein] synthase II: fabF.
Step 10: 3-Oxooctanoyl-[acp] <=> (3R)-3-Hydroxyoctanoyl-[acyl-carrier protein]. (3R)-3-Hydroxyoctanoyl-[acyl-carrier protein] + NADP+ <=> 3-Oxooctanoyl-[acp] + NADPH + H+ (R04536, EC 1.1.1.100). Catalysed by 3-oxoacyl-[acyl-carrier protein] reductase: OZ911_03130, OZ911_06845, fabG, OZ911_14200, OZ911_17640.
Step 11: (3R)-3-Hydroxyoctanoyl-[acyl-carrier protein] <=> trans-Oct-2-enoyl-[acp]. (3R)-3-Hydroxyoctanoyl-[acyl-carrier protein] <=> trans-Oct-2-enoyl-[acp] + H2O (R04537, EC 4.2.1.59). Catalysed by 3-hydroxyacyl-[acyl-carrier protein] dehydratase / trans-2-decenoyl-[acyl-carrier protein] isomerase: fabA; 3-hydroxyacyl-[acyl-carrier-protein] dehydratase: fabZ.
Step 12: trans-Oct-2-enoyl-[acp] <=> Octanoyl-[acp]. Octanoyl-[acp] + NAD+ <=> trans-Oct-2-enoyl-[acp] + NADH + H+ (R04958, EC 1.3.1.9). Catalysed by enoyl-[acyl-carrier protein] reductase / trans-2-enoyl-CoA reductase (NAD+): OZ911_24300.
Step 13: Octanoyl-[acp] + Malonyl-[acyl-carrier protein] <=> 3-Oxodecanoyl-[acp]. Octanoyl-[acp] + Malonyl-[acyl-carrier protein] <=> 3-Oxodecanoyl-[acp] + CO2 + Acyl-carrier protein (R04960, EC 2.3.1.179, 2.3.1.41). Catalysed by 3-oxoacyl-[acyl-carrier-protein] synthase I: fabB; 3-oxoacyl-[acyl-carrier-protein] synthase II: fabF.
Step 14: 3-Oxodecanoyl-[acp] <=> (3R)-3-Hydroxydecanoyl-[acyl-carrier protein]. (3R)-3-Hydroxydecanoyl-[acyl-carrier protein] + NADP+ <=> 3-Oxodecanoyl-[acp] + NADPH (R04534, EC 1.1.1.100). Catalysed by 3-oxoacyl-[acyl-carrier protein] reductase: OZ911_03130, OZ911_06845, fabG, OZ911_14200, OZ911_17640.
Step 15: (3R)-3-Hydroxydecanoyl-[acyl-carrier protein] <=> trans-Dec-2-enoyl-[acp]. (3R)-3-Hydroxydecanoyl-[acyl-carrier protein] <=> trans-Dec-2-enoyl-[acp] + H2O (R04535, EC 4.2.1.59). Catalysed by 3-hydroxyacyl-[acyl-carrier protein] dehydratase / trans-2-decenoyl-[acyl-carrier protein] isomerase: fabA; 3-hydroxyacyl-[acyl-carrier-protein] dehydratase: fabZ.
Step 16: trans-Dec-2-enoyl-[acp] <=> Decanoyl-[acp]. Decanoyl-[acp] + NAD+ <=> trans-Dec-2-enoyl-[acp] + NADH + H+ (R04961, EC 1.3.1.9). Catalysed by enoyl-[acyl-carrier protein] reductase / trans-2-enoyl-CoA reductase (NAD+): OZ911_24300.
Step 17: Decanoyl-[acp] + Malonyl-[acyl-carrier protein] <=> 3-Oxododecanoyl-[acp]. Decanoyl-[acp] + Malonyl-[acyl-carrier protein] <=> 3-Oxododecanoyl-[acp] + CO2 + Acyl-carrier protein (R04963, EC 2.3.1.179, 2.3.1.41). Catalysed by 3-oxoacyl-[acyl-carrier-protein] synthase I: fabB; 3-oxoacyl-[acyl-carrier-protein] synthase II: fabF.
Step 18: 3-Oxododecanoyl-[acp] <=> (3R)-3-Hydroxydodecanoyl-[acyl-carrier protein]. (3R)-3-Hydroxydodecanoyl-[acyl-carrier protein] + NADP+ <=> 3-Oxododecanoyl-[acp] + NADPH + H+ (R04964, EC 1.1.1.100). Catalysed by 3-oxoacyl-[acyl-carrier protein] reductase: OZ911_03130, OZ911_06845, fabG, OZ911_14200, OZ911_17640.
Step 19: (3R)-3-Hydroxydodecanoyl-[acyl-carrier protein] <=> trans-Dodec-2-enoyl-[acp]. (3R)-3-Hydroxydodecanoyl-[acyl-carrier protein] <=> trans-Dodec-2-enoyl-[acp] + H2O (R04965, EC 4.2.1.59). Catalysed by 3-hydroxyacyl-[acyl-carrier protein] dehydratase / trans-2-decenoyl-[acyl-carrier protein] isomerase: fabA; 3-hydroxyacyl-[acyl-carrier-protein] dehydratase: fabZ.
Step 20: trans-Dodec-2-enoyl-[acp] <=> Dodecanoyl-[acyl-carrier protein]. Dodecanoyl-[acyl-carrier protein] + NAD+ <=> trans-Dodec-2-enoyl-[acp] + NADH + H+ (R04724, EC 1.3.1.9). Catalysed by enoyl-[acyl-carrier protein] reductase / trans-2-enoyl-CoA reductase (NAD+): OZ911_24300.
Step 21: Dodecanoyl-[acyl-carrier protein] + Malonyl-[acyl-carrier protein] <=> 3-Oxotetradecanoyl-[acp]. Dodecanoyl-[acyl-carrier protein] + Malonyl-[acyl-carrier protein] <=> 3-Oxotetradecanoyl-[acp] + CO2 + Acyl-carrier protein (R04726, EC 2.3.1.179, 2.3.1.41). Catalysed by 3-oxoacyl-[acyl-carrier-protein] synthase I: fabB; 3-oxoacyl-[acyl-carrier-protein] synthase II: fabF.
Step 22: 3-Oxotetradecanoyl-[acp] <=> (3R)-3-Hydroxytetradecanoyl-[acyl-carrier protein]. (3R)-3-Hydroxytetradecanoyl-[acyl-carrier protein] + NADP+ <=> 3-Oxotetradecanoyl-[acp] + NADPH + H+ (R04566, EC 1.1.1.100). Catalysed by 3-oxoacyl-[acyl-carrier protein] reductase: OZ911_03130, OZ911_06845, fabG, OZ911_14200, OZ911_17640.
Step 23: (3R)-3-Hydroxytetradecanoyl-[acyl-carrier protein] <=> trans-Tetradec-2-enoyl-[acp]. (3R)-3-Hydroxytetradecanoyl-[acyl-carrier protein] <=> trans-Tetradec-2-enoyl-[acp] + H2O (R04568, EC 4.2.1.59). Catalysed by 3-hydroxyacyl-[acyl-carrier protein] dehydratase / trans-2-decenoyl-[acyl-carrier protein] isomerase: fabA; 3-hydroxyacyl-[acyl-carrier-protein] dehydratase: fabZ.
Step 24: trans-Tetradec-2-enoyl-[acp] <=> Tetradecanoyl-[acp]. Tetradecanoyl-[acp] + NAD+ <=> trans-Tetradec-2-enoyl-[acp] + NADH + H+ (R04966, EC 1.3.1.9). Catalysed by enoyl-[acyl-carrier protein] reductase / trans-2-enoyl-CoA reductase (NAD+): OZ911_24300.
Step 25: Tetradecanoyl-[acp] + Malonyl-[acyl-carrier protein] <=> 3-Oxohexadecanoyl-[acp]. Tetradecanoyl-[acp] + Malonyl-[acyl-carrier protein] <=> 3-Oxohexadecanoyl-[acp] + CO2 + Acyl-carrier protein (R04968, EC 2.3.1.179, 2.3.1.41). Catalysed by 3-oxoacyl-[acyl-carrier-protein] synthase I: fabB; 3-oxoacyl-[acyl-carrier-protein] synthase II: fabF.
Step 26: 3-Oxohexadecanoyl-[acp] <=> (3R)-3-Hydroxypalmitoyl-[acyl-carrier protein]. (3R)-3-Hydroxypalmitoyl-[acyl-carrier protein] + NADP+ <=> 3-Oxohexadecanoyl-[acp] + NADPH + H+ (R04543, EC 1.1.1.100). Catalysed by 3-oxoacyl-[acyl-carrier protein] reductase: OZ911_03130, OZ911_06845, fabG, OZ911_14200, OZ911_17640.
Step 27: (3R)-3-Hydroxypalmitoyl-[acyl-carrier protein] <=> trans-Hexadec-2-enoyl-[acp]. (3R)-3-Hydroxypalmitoyl-[acyl-carrier protein] <=> trans-Hexadec-2-enoyl-[acp] + H2O (R04544, EC 4.2.1.59). Catalysed by 3-hydroxyacyl-[acyl-carrier protein] dehydratase / trans-2-decenoyl-[acyl-carrier protein] isomerase: fabA; 3-hydroxyacyl-[acyl-carrier-protein] dehydratase: fabZ.
Step 28: trans-Hexadec-2-enoyl-[acp] <=> Hexadecanoyl-[acp]. Hexadecanoyl-[acp] + NAD+ <=> trans-Hexadec-2-enoyl-[acp] + NADH + H+ (R04969, EC 1.3.1.9). Catalysed by enoyl-[acyl-carrier protein] reductase / trans-2-enoyl-CoA reductase (NAD+): OZ911_24300.

beta-Oxidation (module M00087, complete in this genome)
Step 1: Palmitoyl-CoA <=> trans-Hexadec-2-enoyl-CoA. Palmitoyl-CoA + FAD <=> trans-Hexadec-2-enoyl-CoA + FADH2 (R01279, EC 1.3.8.7, 1.3.99.-). Catalysed by acyl-CoA dehydrogenase: OZ911_09485, OZ911_17055, OZ911_17615; acyl-CoA dehydrogenase: OZ911_07145.
Step 2: trans-Hexadec-2-enoyl-CoA <=> (S)-3-Hydroxyhexadecanoyl-CoA. (S)-3-Hydroxyhexadecanoyl-CoA <=> trans-Hexadec-2-enoyl-CoA + H2O (R04738, EC 4.2.1.17). Catalysed by enoyl-CoA hydratase: OZ911_09295, OZ911_14130, paaF (OZ911_14500); 3-hydroxyacyl-CoA dehydrogenase / enoyl-CoA hydratase / 3-hydroxybutyryl-CoA epimerase / enoyl-CoA isomerase: fadB (OZ911_08070).
Step 3: (S)-3-Hydroxyhexadecanoyl-CoA <=> 3-Oxopalmitoyl-CoA. (S)-3-Hydroxyhexadecanoyl-CoA + NAD+ <=> 3-Oxopalmitoyl-CoA + NADH + H+ (R04737, EC 1.1.1.35). Catalysed by 3-hydroxyacyl-CoA dehydrogenase / enoyl-CoA hydratase / 3-hydroxybutyryl-CoA epimerase / enoyl-CoA isomerase: fadB; 3-hydroxyacyl-CoA dehydrogenase: OZ911_09450.
Step 4: 3-Oxopalmitoyl-CoA <=> Tetradecanoyl-CoA + Acetyl-CoA. Tetradecanoyl-CoA + Acetyl-CoA <=> CoA + 3-Oxopalmitoyl-CoA (R03991, EC 2.3.1.16). Catalysed by acetyl-CoA acyltransferase: fadA (OZ911_08075), OZ911_09445, OZ911_14285, OZ911_14305.
Step 5: Tetradecanoyl-CoA <=> trans-Tetradec-2-enoyl-CoA. Tetradecanoyl-CoA + FAD <=> trans-Tetradec-2-enoyl-CoA + FADH2 (R03990, EC 1.3.8.7, 1.3.99.-). Catalysed by acyl-CoA dehydrogenase: OZ911_09485, OZ911_17055, OZ911_17615; acyl-CoA dehydrogenase: OZ911_07145.
Step 6: trans-Tetradec-2-enoyl-CoA <=> (S)-3-Hydroxytetradecanoyl-CoA. (S)-3-Hydroxytetradecanoyl-CoA <=> trans-Tetradec-2-enoyl-CoA + H2O (R04740, EC 4.2.1.17). Catalysed by enoyl-CoA hydratase: OZ911_09295, OZ911_14130, paaF; 3-hydroxyacyl-CoA dehydrogenase / enoyl-CoA hydratase / 3-hydroxybutyryl-CoA epimerase / enoyl-CoA isomerase: fadB.
Step 7: (S)-3-Hydroxytetradecanoyl-CoA <=> 3-Oxotetradecanoyl-CoA. (S)-3-Hydroxytetradecanoyl-CoA + NAD+ <=> 3-Oxotetradecanoyl-CoA + NADH (R04739, EC 1.1.1.35). Catalysed by 3-hydroxyacyl-CoA dehydrogenase / enoyl-CoA hydratase / 3-hydroxybutyryl-CoA epimerase / enoyl-CoA isomerase: fadB; 3-hydroxyacyl-CoA dehydrogenase: OZ911_09450.
Step 8: 3-Oxotetradecanoyl-CoA <=> Lauroyl-CoA + Acetyl-CoA. Lauroyl-CoA + Acetyl-CoA <=> CoA + 3-Oxotetradecanoyl-CoA (R03858, EC 2.3.1.16). Catalysed by acetyl-CoA acyltransferase: fadA, OZ911_09445, OZ911_14285, OZ911_14305.
Step 9: Lauroyl-CoA <=> 2-trans-Dodecenoyl-CoA. Lauroyl-CoA + FAD <=> 2-trans-Dodecenoyl-CoA + FADH2 (R03857, EC 1.3.8.7, 1.3.99.-). Catalysed by acyl-CoA dehydrogenase: OZ911_09485, OZ911_17055, OZ911_17615; acyl-CoA dehydrogenase: OZ911_07145.
Step 10: 2-trans-Dodecenoyl-CoA <=> (S)-3-Hydroxydodecanoyl-CoA. (S)-3-Hydroxydodecanoyl-CoA <=> 2-trans-Dodecenoyl-CoA + H2O (R04170, EC 4.2.1.17). Catalysed by enoyl-CoA hydratase: OZ911_09295, OZ911_14130, paaF; 3-hydroxyacyl-CoA dehydrogenase / enoyl-CoA hydratase / 3-hydroxybutyryl-CoA epimerase / enoyl-CoA isomerase: fadB.
Step 11: (S)-3-Hydroxydodecanoyl-CoA <=> 3-Oxododecanoyl-CoA. (S)-3-Hydroxydodecanoyl-CoA + NAD+ <=> 3-Oxododecanoyl-CoA + NADH + H+ (R04741, EC 1.1.1.35). Catalysed by 3-hydroxyacyl-CoA dehydrogenase / enoyl-CoA hydratase / 3-hydroxybutyryl-CoA epimerase / enoyl-CoA isomerase: fadB; 3-hydroxyacyl-CoA dehydrogenase: OZ911_09450.
Step 12: 3-Oxododecanoyl-CoA <=> Decanoyl-CoA + Acetyl-CoA. Decanoyl-CoA + Acetyl-CoA <=> CoA + 3-Oxododecanoyl-CoA (R04742, EC 2.3.1.16). Catalysed by acetyl-CoA acyltransferase: fadA, OZ911_09445, OZ911_14285, OZ911_14305.
Step 13: Decanoyl-CoA <=> trans-Dec-2-enoyl-CoA. Decanoyl-CoA + FAD <=> trans-Dec-2-enoyl-CoA + FADH2 (R04754, EC 1.3.8.7, 1.3.99.-). Catalysed by acyl-CoA dehydrogenase: OZ911_09485, OZ911_17055, OZ911_17615; acyl-CoA dehydrogenase: OZ911_07145.
Step 14: trans-Dec-2-enoyl-CoA <=> (S)-Hydroxydecanoyl-CoA. (S)-Hydroxydecanoyl-CoA <=> trans-Dec-2-enoyl-CoA + H2O (R04744, EC 4.2.1.17). Catalysed by enoyl-CoA hydratase: OZ911_09295, OZ911_14130, paaF; 3-hydroxyacyl-CoA dehydrogenase / enoyl-CoA hydratase / 3-hydroxybutyryl-CoA epimerase / enoyl-CoA isomerase: fadB.
Step 15: (S)-Hydroxydecanoyl-CoA <=> 3-Oxodecanoyl-CoA. (S)-Hydroxydecanoyl-CoA + NAD+ <=> 3-Oxodecanoyl-CoA + NADH + H+ (R04743, EC 1.1.1.35). Catalysed by 3-hydroxyacyl-CoA dehydrogenase: OZ911_09450.
Step 16: 3-Oxodecanoyl-CoA <=> Octanoyl-CoA + Acetyl-CoA. Octanoyl-CoA + Acetyl-CoA <=> CoA + 3-Oxodecanoyl-CoA (R03778, EC 2.3.1.16). Catalysed by acetyl-CoA acyltransferase: fadA, OZ911_09445, OZ911_14285, OZ911_14305.
Step 17: Octanoyl-CoA <=> trans-Oct-2-enoyl-CoA. Octanoyl-CoA + FAD <=> trans-Oct-2-enoyl-CoA + FADH2 (R03777, EC 1.3.8.7, 1.3.99.-). Catalysed by acyl-CoA dehydrogenase: OZ911_09485, OZ911_17055, OZ911_17615; acyl-CoA dehydrogenase: OZ911_07145.
Step 18: trans-Oct-2-enoyl-CoA <=> (S)-3-Hydroxyoctanoyl-CoA. (S)-3-Hydroxyoctanoyl-CoA <=> trans-Oct-2-enoyl-CoA + H2O (R04746, EC 4.2.1.17). Catalysed by enoyl-CoA hydratase: OZ911_09295, OZ911_14130, paaF; 3-hydroxyacyl-CoA dehydrogenase / enoyl-CoA hydratase / 3-hydroxybutyryl-CoA epimerase / enoyl-CoA isomerase: fadB.
Step 19: (S)-3-Hydroxyoctanoyl-CoA <=> 3-Oxooctanoyl-CoA. (S)-3-Hydroxyoctanoyl-CoA + NAD+ <=> 3-Oxooctanoyl-CoA + NADH + H+ (R04745, EC 1.1.1.35). Catalysed by 3-hydroxyacyl-CoA dehydrogenase / enoyl-CoA hydratase / 3-hydroxybutyryl-CoA epimerase / enoyl-CoA isomerase: fadB; 3-hydroxyacyl-CoA dehydrogenase: OZ911_09450.
Step 20: 3-Oxooctanoyl-CoA <=> Hexanoyl-CoA + Acetyl-CoA. Hexanoyl-CoA + Acetyl-CoA <=> CoA + 3-Oxooctanoyl-CoA (R04747, EC 2.3.1.16). Catalysed by acetyl-CoA acyltransferase: fadA, OZ911_09445, OZ911_14285, OZ911_14305.
Step 21: Hexanoyl-CoA <=> trans-Hex-2-enoyl-CoA. Hexanoyl-CoA + FAD <=> trans-Hex-2-enoyl-CoA + FADH2 (R04751, EC 1.3.8.1, 1.3.8.7, 1.3.99.-). Catalysed by butyryl-CoA dehydrogenase: OZ911_09290; acyl-CoA dehydrogenase: OZ911_09485, OZ911_17055, OZ911_17615; acyl-CoA dehydrogenase: OZ911_07145.
Step 22: trans-Hex-2-enoyl-CoA <=> (S)-Hydroxyhexanoyl-CoA. (S)-Hydroxyhexanoyl-CoA <=> trans-Hex-2-enoyl-CoA + H2O (R04749, EC 4.2.1.17). Catalysed by enoyl-CoA hydratase: OZ911_09295, OZ911_14130, paaF; 3-hydroxyacyl-CoA dehydrogenase / enoyl-CoA hydratase / 3-hydroxybutyryl-CoA epimerase / enoyl-CoA isomerase: fadB.
Step 23: (S)-Hydroxyhexanoyl-CoA <=> 3-Oxohexanoyl-CoA. (S)-Hydroxyhexanoyl-CoA + NAD+ <=> 3-Oxohexanoyl-CoA + NADH + H+ (R04748, EC 1.1.1.35). Catalysed by 3-hydroxyacyl-CoA dehydrogenase / enoyl-CoA hydratase / 3-hydroxybutyryl-CoA epimerase / enoyl-CoA isomerase: fadB; 3-hydroxyacyl-CoA dehydrogenase: OZ911_09450.
Step 24: 3-Oxohexanoyl-CoA <=> Butanoyl-CoA + Acetyl-CoA. Acetyl-CoA + Butanoyl-CoA <=> CoA + 3-Oxohexanoyl-CoA (R01177, EC 2.3.1.16, 2.3.1.9). Catalysed by acetyl-CoA C-acetyltransferase: OZ911_03135, OZ911_09285, OZ911_17315, OZ911_17715, OZ911_24340; acetyl-CoA acyltransferase: fadA, OZ911_09445, OZ911_14285, OZ911_14305.
Step 25: Butanoyl-CoA <=> Crotonoyl-CoA. Butanoyl-CoA + FAD <=> FADH2 + Crotonoyl-CoA (R01175, EC 1.3.8.1, 1.3.8.7, 1.3.99.-). Catalysed by butyryl-CoA dehydrogenase: OZ911_09290; acyl-CoA dehydrogenase: OZ911_09485, OZ911_17055, OZ911_17615; acyl-CoA dehydrogenase: OZ911_07145.
Step 26: Crotonoyl-CoA <=> (S)-3-Hydroxybutanoyl-CoA. (S)-3-Hydroxybutanoyl-CoA <=> Crotonoyl-CoA + H2O (R03026, EC 4.2.1.17). Catalysed by enoyl-CoA hydratase: OZ911_09295, OZ911_14130, paaF; 3-hydroxyacyl-CoA dehydrogenase / enoyl-CoA hydratase / 3-hydroxybutyryl-CoA epimerase / enoyl-CoA isomerase: fadB.
Step 27: (S)-3-Hydroxybutanoyl-CoA <=> Acetoacetyl-CoA. (S)-3-Hydroxybutanoyl-CoA + NAD+ <=> Acetoacetyl-CoA + NADH + H+ (R01975, EC 1.1.1.35). Catalysed by 3-hydroxyacyl-CoA dehydrogenase / enoyl-CoA hydratase / 3-hydroxybutyryl-CoA epimerase / enoyl-CoA isomerase: fadB; 3-hydroxyacyl-CoA dehydrogenase: OZ911_09450.
Step 28: Acetoacetyl-CoA <=> Acetyl-CoA. 2 Acetyl-CoA <=> CoA + Acetoacetyl-CoA (R00238, EC 2.3.1.16, 2.3.1.9). Catalysed by acetyl-CoA C-acetyltransferase: OZ911_03135, OZ911_09285, OZ911_17315, OZ911_17715, OZ911_24340; acetyl-CoA acyltransferase: fadA, OZ911_09445, OZ911_14285, OZ911_14305.

Citrate cycle (TCA cycle, Krebs cycle) (module M00009, complete in this genome)
Step 1: Acetyl-CoA + Oxaloacetate <=> Citrate. Citrate + CoA <=> Acetyl-CoA + H2O + Oxaloacetate (R00351, EC 2.3.3.1, 2.3.3.5). Catalysed by citrate synthase: gltA (OZ911_20005); 2-methylcitrate synthase: prpC (OZ911_09845).
Step 2: Citrate <=> Isocitrate. Citrate <=> cis-Aconitate + H2O (R01325, EC 4.2.1.3). Catalysed by aconitate hydratase 2 / 2-methylisocitrate dehydratase: acnB (OZ911_09865); aconitate hydratase A / 2-methylisocitrate dehydratase: acnA (OZ911_07960). Then: Isocitrate <=> cis-Aconitate + H2O (R01900, EC 4.2.1.3). Catalysed by aconitate hydratase 2 / 2-methylisocitrate dehydratase: acnB; aconitate hydratase A / 2-methylisocitrate dehydratase: acnA. Alternatively: Citrate <=> Isocitrate (R01324, EC 4.2.1.3). Catalysed by aconitate hydratase 2 / 2-methylisocitrate dehydratase: acnB; aconitate hydratase A / 2-methylisocitrate dehydratase: acnA.
Step 3: Isocitrate <=> 2-Oxoglutarate. Isocitrate + NADP+ <=> Oxalosuccinate + NADPH + H+ (R01899, EC 1.1.1.42). Catalysed by isocitrate dehydrogenase: icd (OZ911_19170), OZ911_19175. Then: Oxalosuccinate <=> 2-Oxoglutarate + CO2 (R00268, EC 1.1.1.42). Catalysed by isocitrate dehydrogenase: icd, OZ911_19175. Alternatively: Isocitrate + NADP+ <=> 2-Oxoglutarate + CO2 + NADPH + H+ (R00267, EC 1.1.1.42). Catalysed by isocitrate dehydrogenase: icd, OZ911_19175.
Step 4: 2-Oxoglutarate + Enzyme N6-(lipoyl)lysine => [Dihydrolipoyllysine-residue succinyltransferase] S-succinyldihydrolipoyllysine. 2-Oxoglutarate + Thiamin diphosphate <=> 3-Carboxy-1-hydroxypropyl-ThPP + CO2 (R00621, EC 1.2.4.2). Catalysed by 2-oxoglutarate dehydrogenase E1 component: OZ911_19980. Then: 3-Carboxy-1-hydroxypropyl-ThPP + Enzyme N6-(lipoyl)lysine <=> [Dihydrolipoyllysine-residue succinyltransferase] S-succinyldihydrolipoyllysine + Thiamin diphosphate (R03316, EC 1.2.4.2). Catalysed by 2-oxoglutarate dehydrogenase E1 component: OZ911_19980. Alternatively: 2-Oxoglutarate + Enzyme N6-(lipoyl)lysine <=> [Dihydrolipoyllysine-residue succinyltransferase] S-succinyldihydrolipoyllysine + CO2 (R01700, EC 1.2.4.2). Catalysed by 2-oxoglutarate dehydrogenase E1 component: OZ911_19980.
Step 5: [Dihydrolipoyllysine-residue succinyltransferase] S-succinyldihydrolipoyllysine => Succinyl-CoA + Enzyme N6-(dihydrolipoyl)lysine. Succinyl-CoA + Enzyme N6-(dihydrolipoyl)lysine <=> CoA + [Dihydrolipoyllysine-residue succinyltransferase] S-succinyldihydrolipoyllysine (R02570, EC 2.3.1.61). Catalysed by 2-oxoglutarate dehydrogenase E2 component (dihydrolipoamide succinyltransferase): odhB (OZ911_19975).
Step 6: Enzyme N6-(dihydrolipoyl)lysine <=> Enzyme N6-(lipoyl)lysine. Enzyme N6-(dihydrolipoyl)lysine + NAD+ <=> Enzyme N6-(lipoyl)lysine + NADH + H+ (R07618, EC 1.8.1.4). Catalysed by dihydrolipoyl dehydrogenase: lpdA (OZ911_19970), lpdA (OZ911_21055), lpdA (OZ911_28600).
Step 7: Succinyl-CoA <=> Succinate. ATP + Succinate + CoA <=> ADP + Orthophosphate + Succinyl-CoA (R00405, EC 6.2.1.5). Catalysed by succinyl-CoA synthetase alpha subunit: sucD (OZ911_19960); succinyl-CoA synthetase beta subunit: sucC (OZ911_19965). Alternatively: Succinyl-CoA + Acetate <=> Acetyl-CoA + Succinate (R10343, EC 2.8.3.18). Catalysed by succinyl-CoA:acetate CoA-transferase: OZ911_00780.
Step 8: Succinate <=> Fumarate. Quinone + Succinate <=> Hydroquinone + Fumarate (R02164, EC 1.3.5.1). Catalysed by succinate dehydrogenase flavoprotein subunit: sdhA (OZ911_19990); succinate dehydrogenase iron-sulfur subunit: OZ911_19985; succinate dehydrogenase cytochrome b subunit: sdhC (OZ911_20000); succinate dehydrogenase membrane anchor subunit: sdhD (OZ911_19995).
Step 9: Fumarate <=> (S)-Malate. (S)-Malate <=> Fumarate + H2O (R01082, EC 4.2.1.2). Catalysed by fumarate hydratase, class I: OZ911_23385; fumarate hydratase, class II: OZ911_04655, OZ911_06360.
Step 10: (S)-Malate <=> Oxaloacetate. (S)-Malate + NAD+ <=> Oxaloacetate + NADH + H+ (R00342, EC 1.1.1.37). Catalysed by malate dehydrogenase: OZ911_03465. Alternatively: (S)-Malate + Quinone <=> Oxaloacetate + Hydroquinone (R00361, EC 1.1.5.4). Catalysed by malate dehydrogenase (quinone): mqo (OZ911_03870), mqo (OZ911_13300), mqo (OZ911_21830).

De novo purine biosynthesis, PRPP + glutamine => IMP (module M00048, complete in this genome)
Step 1: 5-Phospho-alpha-D-ribose 1-diphosphate + L-Glutamine <=> 5-Phosphoribosylamine. 5-Phosphoribosylamine + Diphosphate + L-Glutamate <=> L-Glutamine + 5-Phospho-alpha-D-ribose 1-diphosphate + H2O (R01072, EC 2.4.2.14). Catalysed by amidophosphoribosyltransferase: purF (OZ911_07480).
Step 2: 5-Phosphoribosylamine <=> 5'-Phosphoribosylglycinamide. ATP + 5-Phosphoribosylamine + Glycine <=> ADP + Orthophosphate + 5'-Phosphoribosylglycinamide (R04144, EC 6.3.4.13). Catalysed by phosphoribosylamine---glycine ligase: purD (OZ911_25770).
Step 3: 5'-Phosphoribosylglycinamide <=> 5'-Phosphoribosyl-N-formylglycinamide. 10-Formyltetrahydrofolate + 5'-Phosphoribosylglycinamide <=> Tetrahydrofolate + 5'-Phosphoribosyl-N-formylglycinamide (R04325, EC 2.1.2.2). Catalysed by phosphoribosylglycinamide formyltransferase 1: purN (OZ911_05925). Alternatively: Formate + ATP + 5'-Phosphoribosylglycinamide <=> ADP + Orthophosphate + 5'-Phosphoribosyl-N-formylglycinamide (R06974, EC 6.3.1.21). Catalysed by phosphoribosylglycinamide formyltransferase 2: purT (OZ911_05225).
Step 4: 5'-Phosphoribosyl-N-formylglycinamide <=> 2-(Formamido)-N1-(5'-phosphoribosyl)acetamidine. ATP + 5'-Phosphoribosyl-N-formylglycinamide + L-Glutamine + H2O <=> ADP + Orthophosphate + 2-(Formamido)-N1-(5'-phosphoribosyl)acetamidine + L-Glutamate (R04463, EC 6.3.5.3). Catalysed by phosphoribosylformylglycinamidine synthase: purL (OZ911_05090).
Step 5: 2-(Formamido)-N1-(5'-phosphoribosyl)acetamidine <=> Aminoimidazole ribotide. ATP + 2-(Formamido)-N1-(5'-phosphoribosyl)acetamidine <=> ADP + Orthophosphate + Aminoimidazole ribotide (R04208, EC 6.3.3.1). Catalysed by phosphoribosylformylglycinamidine cyclo-ligase: purM (OZ911_05930).
Step 6: Aminoimidazole ribotide <=> 5-Carboxyamino-1-(5-phospho-D-ribosyl)imidazole. ATP + Aminoimidazole ribotide + HCO3- <=> ADP + Orthophosphate + 5-Carboxyamino-1-(5-phospho-D-ribosyl)imidazole (R07404, EC 6.3.4.18). Catalysed by 5-(carboxyamino)imidazole ribonucleotide synthase: OZ911_28435.
Step 7: 5-Carboxyamino-1-(5-phospho-D-ribosyl)imidazole <=> 1-(5-Phospho-D-ribosyl)-5-amino-4-imidazolecarboxylate (R07405, EC 5.4.99.18). Catalysed by 5-(carboxyamino)imidazole ribonucleotide mutase: purE (OZ911_28440).
Step 8: 1-(5-Phospho-D-ribosyl)-5-amino-4-imidazolecarboxylate <=> 1-(5'-Phosphoribosyl)-5-amino-4-(N-succinocarboxamide)-imidazole. ATP + 1-(5-Phospho-D-ribosyl)-5-amino-4-imidazolecarboxylate + L-Aspartate <=> ADP + Orthophosphate + 1-(5'-Phosphoribosyl)-5-amino-4-(N-succinocarboxamide)-imidazole (R04591, EC 6.3.2.6). Catalysed by phosphoribosylaminoimidazole-succinocarboxamide synthase: OZ911_21925.
Step 9: 1-(5'-Phosphoribosyl)-5-amino-4-(N-succinocarboxamide)-imidazole <=> 1-(5'-Phosphoribosyl)-5-amino-4-imidazolecarboxamide. 1-(5'-Phosphoribosyl)-5-amino-4-(N-succinocarboxamide)-imidazole <=> Fumarate + 1-(5'-Phosphoribosyl)-5-amino-4-imidazolecarboxamide (R04559, EC 4.3.2.2). Catalysed by adenylosuccinate lyase: purB (OZ911_19195).
Step 10: 1-(5'-Phosphoribosyl)-5-amino-4-imidazolecarboxamide <=> 1-(5'-Phosphoribosyl)-5-formamido-4-imidazolecarboxamide. 10-Formyltetrahydrofolate + 1-(5'-Phosphoribosyl)-5-amino-4-imidazolecarboxamide <=> Tetrahydrofolate + 1-(5'-Phosphoribosyl)-5-formamido-4-imidazolecarboxamide (R04560, EC 2.1.2.3). Catalysed by phosphoribosylaminoimidazolecarboxamide formyltransferase / IMP cyclohydrolase: purH (OZ911_25765).
Step 11: 1-(5'-Phosphoribosyl)-5-formamido-4-imidazolecarboxamide <=> IMP. IMP + H2O <=> 1-(5'-Phosphoribosyl)-5-formamido-4-imidazolecarboxamide (R01127, EC 3.5.4.10). Catalysed by phosphoribosylaminoimidazolecarboxamide formyltransferase / IMP cyclohydrolase: purH.

Pentose phosphate pathway (Pentose phosphate cycle) (module M00004, complete in this genome)
Step 1: beta-D-Glucose 6-phosphate <=> D-Glucono-1,5-lactone 6-phosphate. beta-D-Glucose 6-phosphate + NADP+ <=> D-Glucono-1,5-lactone 6-phosphate + NADPH + H+ (R02736, EC 1.1.1.363, 1.1.1.49). Catalysed by glucose-6-phosphate 1-dehydrogenase: zwf (OZ911_05020), zwf (OZ911_19310), zwf (OZ911_28515). Alternatively: beta-D-Glucose 6-phosphate + NAD+ <=> D-Glucono-1,5-lactone 6-phosphate + NADH + H+ (R10907, EC 1.1.1.363). Catalysed by glucose-6-phosphate 1-dehydrogenase: zwf.
Step 2: D-Glucono-1,5-lactone 6-phosphate <=> 6-Phospho-D-gluconate. D-Glucono-1,5-lactone 6-phosphate + H2O <=> 6-Phospho-D-gluconate (R02035, EC 3.1.1.31). Catalysed by 6-phosphogluconolactonase: pgl (OZ911_05025); 6-phosphogluconolactonase: OZ911_07595, OZ911_12645.
Step 3: 6-Phospho-D-gluconate <=> D-Ribulose 5-phosphate. 6-Phospho-D-gluconate + NADP+ <=> D-Ribulose 5-phosphate + CO2 + NADPH + H+ (R01528, EC 1.1.1.44). Catalysed by 6-phosphogluconate dehydrogenase: gnd (OZ911_19315). Alternatively: 6-Phospho-D-gluconate + NAD+ <=> D-Ribulose 5-phosphate + CO2 + NADH + H+ (R10221, EC 1.1.1.343). Catalysed by 6-phosphogluconate dehydrogenase: gnd.
Step 4: D-Ribulose 5-phosphate <=> D-Xylulose 5-phosphate (R01529, EC 5.1.3.1). Catalysed by ribulose-phosphate 3-epimerase: rpe (OZ911_02265).
Step 5: From the product of step 3: D-Ribulose 5-phosphate <=> D-Ribose 5-phosphate. D-Ribose 5-phosphate <=> D-Ribulose 5-phosphate (R01056, EC 5.3.1.6). Catalysed by ribose 5-phosphate isomerase A: rpiA (OZ911_27495).
Step 6: D-Ribose 5-phosphate + D-Xylulose 5-phosphate <=> Sedoheptulose 7-phosphate + D-Glyceraldehyde 3-phosphate. Sedoheptulose 7-phosphate + D-Glyceraldehyde 3-phosphate <=> D-Ribose 5-phosphate + D-Xylulose 5-phosphate (R01641, EC 2.2.1.1). Catalysed by transketolase: tkt (OZ911_26480).
Step 7: Sedoheptulose 7-phosphate + D-Glyceraldehyde 3-phosphate <=> D-Erythrose 4-phosphate + D-Fructose 6-phosphate (R08575, EC 2.2.1.2). Catalysed by transaldolase: tal (OZ911_08235).
Step 8: D-Erythrose 4-phosphate + D-Xylulose 5-phosphate <=> D-Fructose 6-phosphate + D-Glyceraldehyde 3-phosphate. D-Fructose 6-phosphate + D-Glyceraldehyde 3-phosphate <=> D-Erythrose 4-phosphate + D-Xylulose 5-phosphate (R01067, EC 2.2.1.1). Catalysed by transketolase: tkt.
Step 9: D-Fructose 6-phosphate <=> alpha-D-Glucose 6-phosphate. alpha-D-Glucose 6-phosphate <=> D-Fructose 6-phosphate (R13199, EC 5.3.1.9). Catalysed by glucose-6-phosphate isomerase: pgi (OZ911_06650), pgi (OZ911_24725).
Step 10: alpha-D-Glucose 6-phosphate <=> beta-D-Glucose 6-phosphate (R02739, EC 5.1.3.15, 5.3.1.9). Catalysed by glucose-6-phosphate 1-epimerase: OZ911_28420; glucose-6-phosphate isomerase: pgi.

Valine/isoleucine biosynthesis, pyruvate => valine / 2-oxobutanoate => isoleucine (module M00019, complete in this genome)
Step 1: Pyruvate <=> (S)-2-Acetolactate. (S)-2-Acetolactate + CO2 <=> 2 Pyruvate (R00226, EC 2.2.1.6). Catalysed by acetolactate synthase I/II/III large subunit: OZ911_13980, OZ911_17175, OZ911_20875, OZ911_22365, OZ911_23190, OZ911_24615; acetolactate synthase I/III small subunit: ilvN (OZ911_24610).
Step 2: (S)-2-Acetolactate <=> 3-Hydroxy-3-methyl-2-oxobutanoic acid (R05071, EC 1.1.1.86). Catalysed by ketol-acid reductoisomerase: ilvC (OZ911_24605).
Step 3: 3-Hydroxy-3-methyl-2-oxobutanoic acid => (R)-2,3-Dihydroxy-3-methylbutanoate. (R)-2,3-Dihydroxy-3-methylbutanoate + NADP+ <=> 3-Hydroxy-3-methyl-2-oxobutanoic acid + NADPH + H+ (R04440, EC 1.1.1.86). Catalysed by ketol-acid reductoisomerase: ilvC.
  Alternative to steps 2-3: (S)-2-Acetolactate => (R)-2,3-Dihydroxy-3-methylbutanoate. (R)-2,3-Dihydroxy-3-methylbutanoate + NADP+ <=> (S)-2-Acetolactate + NADPH + H+ (R04439, EC 1.1.1.86). Catalysed by ketol-acid reductoisomerase: ilvC.
Step 4: (R)-2,3-Dihydroxy-3-methylbutanoate <=> 3-Methyl-2-oxobutanoic acid. (R)-2,3-Dihydroxy-3-methylbutanoate <=> 3-Methyl-2-oxobutanoic acid + H2O (R04441, EC 4.2.1.9). Catalysed by dihydroxy-acid dehydratase: ilvD (OZ911_27285).
Step 5: 3-Methyl-2-oxobutanoic acid <=> L-Valine. L-Valine + 2-Oxoglutarate <=> 3-Methyl-2-oxobutanoic acid + L-Glutamate (R01214, EC 2.6.1.42). Catalysed by branched-chain amino acid aminotransferase: OZ911_15735.
Step 6: New starting compound: 2-Oxobutanoate <=> (S)-2-Aceto-2-hydroxybutanoate. Pyruvate + 2-Oxobutanoate <=> (S)-2-Aceto-2-hydroxybutanoate + CO2 (R08648, EC 2.2.1.6). Catalysed by acetolactate synthase I/II/III large subunit: OZ911_13980, OZ911_17175, OZ911_20875, OZ911_22365, OZ911_23190, OZ911_24615; acetolactate synthase I/III small subunit: ilvN.
Step 7: (S)-2-Aceto-2-hydroxybutanoate <=> (R)-3-Hydroxy-3-methyl-2-oxopentanoate (R05069, EC 1.1.1.86). Catalysed by ketol-acid reductoisomerase: ilvC.
Step 8: (R)-3-Hydroxy-3-methyl-2-oxopentanoate => (R)-2,3-Dihydroxy-3-methylpentanoate. (R)-2,3-Dihydroxy-3-methylpentanoate + NADP+ <=> (R)-3-Hydroxy-3-methyl-2-oxopentanoate + NADPH + H+ (R05068, EC 1.1.1.86). Catalysed by ketol-acid reductoisomerase: ilvC.
Step 9: (R)-2,3-Dihydroxy-3-methylpentanoate <=> (S)-3-Methyl-2-oxopentanoic acid. (R)-2,3-Dihydroxy-3-methylpentanoate <=> (S)-3-Methyl-2-oxopentanoic acid + H2O (R05070, EC 4.2.1.9). Catalysed by dihydroxy-acid dehydratase: ilvD.
Step 10: (S)-3-Methyl-2-oxopentanoic acid <=> L-Isoleucine. L-Isoleucine + 2-Oxoglutarate <=> (S)-3-Methyl-2-oxopentanoic acid + L-Glutamate (R02199, EC 2.6.1.42). Catalysed by branched-chain amino acid aminotransferase: OZ911_15735.

Heme biosynthesis, plants and bacteria, glutamate => heme (module M00121, complete in this genome)
Step 1: L-Glutamate <=> L-Glutamyl-tRNA(Glu). tRNA(Glu) + L-Glutamate + ATP <=> L-Glutamyl-tRNA(Glu) + Diphosphate + AMP (R05578, EC 6.1.1.17). Catalysed by glutamyl-tRNA synthetase: gltX (OZ911_07345).
Step 2: L-Glutamyl-tRNA(Glu) <=> (S)-4-Amino-5-oxopentanoate. L-Glutamyl-tRNA(Glu) + NADPH + H+ <=> (S)-4-Amino-5-oxopentanoate + tRNA(Glu) + NADP+ (R04109, EC 1.2.1.70). Catalysed by glutamyl-tRNA reductase: hemA (OZ911_03780).
Step 3: (S)-4-Amino-5-oxopentanoate <=> 5-Aminolevulinate. 5-Aminolevulinate <=> (S)-4-Amino-5-oxopentanoate (R02272, EC 5.4.3.8). Catalysed by glutamate-1-semialdehyde 2,1-aminomutase: hemL (OZ911_25575).
Step 4: 5-Aminolevulinate <=> Porphobilinogen. 2 5-Aminolevulinate <=> Porphobilinogen + 2 H2O (R00036, EC 4.2.1.24). Catalysed by porphobilinogen synthase: hemB (OZ911_13215).
